One subsystem of Path2Models BMID000000140965, a genome-scale metabolic model of Verrucosispora maris (strain AB-18-032): 19 reactions and 24 genes.
The model assigns no subsystems; reactions are grouped by the KEGG pathway of their KEGG reaction, so a group may be only a fragment of its pathway. Arrows are two-way because the pipeline did not curate directions.

1. ATP:D-glucose 6-phosphotransferase, EC 2.7.1.1, 2.7.1.2
   H(+) + beta-D-glucose 6-phosphate(2-) + ADP <=> ATP + D-glucopyranose  (intracellular)
   Genes: VAB18032_02395 or VAB18032_09135 or VAB18032_27106
   KEGG R00299

2. 1D-myo-inositol-3-phosphate lyase (isomerizing), EC 5.5.1.4
   beta-D-glucose 6-phosphate(2-) <=> 1D-myo-inositol 3-phosphate(2-)  (intracellular)
   Genes: VAB18032_04350 or VAB18032_28101 or MetaCyc_GI1P_4702_MONOMER or MetaCyc_GI1P_5986_MONOMER
   KEGG R07324

3. 1D-myo-Inositol 3-phosphate phosphohydrolase, EC 3.1.3.25
   H2O + 1D-myo-inositol 3-phosphate(2-) <=> myo-inositol + phosphate  (intracellular)
   Genes: VAB18032_12575 or VAB18032_12975 or MetaCyc_GI1P_809_MONOMER or MetaCyc_GI1P_1624_MONOMER or MetaCyc_GI1P_1704_MONOMER or MetaCyc_GI1P_5417_MONOMER
   KEGG R01187

4. dTDP-6-deoxy-L-talose:NADP+ 4-oxidoreductase, EC 1.1.1.133, 1.1.1.134
   H(+) + dTDP-4-dehydro-6-deoxy-L-mannose(2-) + NADPH <=> NADP(+) + dTDP-6-deoxy-beta-L-mannose  (intracellular)
   Genes: VAB18032_14795 or VAB18032_22800 or MetaCyc_GI1P_3666_MONOMER
   KEGG R02776, R02777

5. R05516
   dTDP-6-deoxy-beta-L-mannose <=> dTDP-L-dihydrostreptose(2-)  (intracellular)
   KEGG R05516

6. dTDP-L-dihydrostreptose:streptidine-6-phosphate dihydrostreptosyltransferase, EC 2.4.2.27
   H(+) + dTDP + O-(1->4)-alpha-L-dihydrostreptosylstreptidine 6-phosphate zwitterion <=> streptidine 6-phosphate + dTDP-L-dihydrostreptose(2-)  (intracellular)
   KEGG R04222

7. R05547
   1D-3-amino-1-guanidino-1,3-dideoxy-scyllo-inositol 6-phosphate + L-argininium(1+) <=> L-ornithinium(1+) + streptidine 6-phosphate  (intracellular)
   KEGG R05547

8. L-Arginine:1-amino-1-deoxy-scyllo-inositol-4-phosphate amindinotransferase, EC 2.1.4.2
   L-ornithinium(1+) + 1-guanidino-1-deoxy-scyllo-inositol 4-phosphate(1-) <=> 1-ammonio-1-deoxy-scyllo-inositol 4-phosphate(1-) + L-argininium(1+)  (intracellular)
   KEGG R03477

9. ATP:1-amino-1-deoxy-scyllo-inositol 4-phosphotransferase, EC 2.7.1.65
   H(+) + 1-ammonio-1-deoxy-scyllo-inositol 4-phosphate(1-) + ADP <=> 1-ammonio-1-deoxy-scyllo-inositol + ATP  (intracellular)
   KEGG R03384

10. dTDP-4-dehydro-6-deoxy-D-glucose 3,5-epimerase, EC 5.1.3.13
   dTDP-4-dehydro-6-deoxy-L-mannose(2-) <=> dTDP-4-dehydro-6-deoxy-alpha-D-glucose  (intracellular)
   Genes: VAB18032_22785 or MetaCyc_GI1P_3663_MONOMER
   KEGG R06514

11. dTDPglucose 4,6-hydro-lyase, EC 4.2.1.46
   H2O + dTDP-4-dehydro-6-deoxy-alpha-D-glucose <=> dTDP-alpha-D-glucose  (intracellular)
   Genes: VAB18032_04020 or VAB18032_22795 or MetaCyc_GI1P_3665_MONOMER
   KEGG R06513

12. dTTP:alpha-D-glucose-1-phosphate thymidylyltransferase, EC 2.7.7.24, 2.7.7.33
   H(+) + diphosphate(3-) + dTDP-alpha-D-glucose <=> H(+) + dTTP(3-) + alpha-D-glucose 1-phosphate(2-)  (intracellular)
   Genes: VAB18032_22790 or MetaCyc_GI1P_3664_MONOMER
   KEGG R02328

13. alpha-D-Glucose 1-phosphate 1,6-phosphomutase, EC 5.4.2.2, 5.4.2.5
   beta-D-glucose 6-phosphate(2-) <=> alpha-D-glucose 1-phosphate(2-)  (intracellular)
   Genes: VAB18032_13950
   KEGG R08639

14. ATP:1D-1-guanidino-3-amino-1,3-dideoxy-scyllo-inositol 6-phosphotransferase, EC 2.7.1.-
   H(+) + 1D-3-amino-1-guanidino-1,3-dideoxy-scyllo-inositol 6-phosphate + ADP <=> ATP + 1D-3-ammmonio-1-guanidiniumyl-1,3-dideoxy-scyllo-inositol(2+)  (intracellular)
   KEGG R08844

15. 1D-1-Guanidino-3-amino-1,3-dideoxy-scyllo-inositol:pyruvate aminotransferase, EC 2.6.1.56
   pyruvate + 1D-3-ammmonio-1-guanidiniumyl-1,3-dideoxy-scyllo-inositol(2+) <=> L-alanine zwitterion + 1D-1-guanidiniumyl-1-deoxy-3-dehydro-scyllo-inositol(1+)  (intracellular)
   KEGG R03502

16. R08843
   2 H(+) + 1D-1-guanidiniumyl-1-deoxy-3-dehydro-scyllo-inositol(1+) <=> 1-guanidiniumyl-1-deoxy-scyllo-inositol(1+)  (intracellular)
   KEGG R08843

17. 1-Guanidino-1-deoxy-scyllo-inositol-4-phosphate 4-phosphohydrolase, EC 3.1.3.40
   H2O + 1-guanidino-1-deoxy-scyllo-inositol 4-phosphate(1-) <=> 1-guanidiniumyl-1-deoxy-scyllo-inositol(1+) + phosphate  (intracellular)
   KEGG R03496

18. ATP:streptomycin 6-phosphotransferase, EC 2.7.1.72
   H(+) + streptomycin 6-phosphate(1+) + ADP <=> streptomycin(3+) + ATP  (intracellular)
   KEGG R02225

19. Streptomycin-6-phosphate phosphohydrolase, EC 3.1.3.39
   H2O + streptomycin 6-phosphate(1+) <=> streptomycin(3+) + phosphate  (intracellular)
   KEGG R02228

Subsystem: Streptomycin biosynthesis